One subsystem of metaCycRxns (SysBioChalmers/RAVEN), a genome-scale metabolic model of an organism or community that the file does not name: 4 reactions.

1. LYXISOM-RXN
   beta-L-lyxopyranose ⇌ L-Lyxulose

2. ATP:L-xylulose 5-phosphotransferase, EC 2.7.1.53
   ATP + L-Lyxulose → ADP + L-Xylulose 5-phosphate + H+

3. L-ribulose-5-phosphate 3-epimerase, EC 5.1.3.22
   L-Xylulose 5-phosphate → L-ribulose-5-phosphate

4. L-ribulose-5-phosphate 4-epimerase, EC 5.1.3.4
   L-ribulose-5-phosphate ⇌ D-Xylulose5-phosphate

Subsystem: L-lyxose degradation